One subsystem of bin7.fa_assembly.RAST.mdl (vicru93/Community-scale-metabolic-modelling-in-AD), a genome-scale metabolic model of an organism or community that the file does not name: 17 reactions and 32 genes.
The model file names no subsystems; reactions are grouped by the subsystem or pathway that their identifiers have in BiGG, VMH, KEGG or MetaCyc, so a group may be only a fragment of its pathway.

reaction | equation | compartment | EC | gene rule | PMID
Sarcosine:oxygen oxidoreductase (demethylating) | H2O + O2 + Sarcosine -> H2O2 + Glycine + Formaldehyde | cytosol | 1.5.3.1 | bin7.fa_assembly.RAST.CDS.1186 and bin7.fa_assembly.RAST.CDS.1186_mRNA | -
glycine:lipoylprotein oxidoreductase (decarboxylating and acceptor-aminomethylating) | Glycine + H+ + Lipoylprotein -> CO2 + S-Aminomethyldihydrolipoylprotein | cytosol | 1.4.4.2 | (bin7.fa_assembly.RAST.CDS.322 and bin7.fa_assembly.RAST.CDS.875_mRNA and bin7.fa_assembly.RAST.CDS.875 and bin7.fa_assembly.RAST.CDS.322_mRNA and bin7.fa_assembly.RAST.CDS.296_mRNA and bin7.fa_assembly.RAST.CDS.296) or (bin7.fa_assembly.RAST.CDS.321 and bin7.fa_assembly.RAST.CDS.297_mRNA and bin7.fa_assembly.RAST.CDS.297 and bin7.fa_assembly.RAST.CDS.321_mRNA and bin7.fa_assembly.RAST.CDS.876_mRNA and bin7.fa_assembly.RAST.CDS.876) | -
S-aminomethyldihydrolipoylprotein:(6S)-tetrahydrofolate aminomethyltransferase (ammonia-forming) | Tetrahydrofolate + S-Aminomethyldihydrolipoylprotein -> NH3 + 5-10-Methylenetetrahydrofolate + Dihydrolipolprotein | cytosol | 2.1.2.10 | bin7.fa_assembly.RAST.CDS.320 and bin7.fa_assembly.RAST.CDS.320_mRNA | -
5,10-Methylenetetrahydrofolate:glycine hydroxymethyltransferase | H2O + Glycine + 5-10-Methylenetetrahydrofolate -> L-Serine + Tetrahydrofolate | cytosol | 2.1.2.1 | - | -
L-serine ammonia-lyase | L-Serine -> NH3 + Pyruvate | cytosol | 4.3.1.17, 4.3.1.19 | bin7.fa_assembly.RAST.CDS.532 and bin7.fa_assembly.RAST.CDS.532_mRNA | -
L-serine hydro-lyase [adding 1-C-(indol-3-yl)glycerol 3-phosphate; L-tryptophan and glyceraldehyde-3-phosphate-forming] | L-Serine + Indoleglycerol phosphate -> H2O + L-Tryptophan + Glyceraldehyde3-phosphate | cytosol | 4.2.1.20 | bin7.fa_assembly.RAST.CDS.1311_mRNA and bin7.fa_assembly.RAST.CDS.1311 | -
dihydrolipoylprotein:NAD+ oxidoreductase | NAD + Dihydrolipolprotein <-> NADH + H+ + Lipoylprotein | cytosol | 1.8.1.4 | bin7.fa_assembly.RAST.CDS.323_mRNA and bin7.fa_assembly.RAST.CDS.323 | -
Succinyl-CoA:glycine C-succinyl-transferase(decarboxylating) | Glycine + H+ + Succinyl-CoA -> CoA + CO2 + 5-Aminolevulinate | cytosol | 2.3.1.37 | - | -
L-threonine acetaldehyde-lyase (glycine-forming) | Glycine + Acetaldehyde -> L-Threonine | cytosol | 4.1.2.5 | - | -
L-Homoserine:NAD+ oxidoreductase | NAD + L-Homoserine <-> NADH + H+ + L-Aspartate4-semialdehyde | cytosol | 1.1.1.3 | bin7.fa_assembly.RAST.CDS.1515 and bin7.fa_assembly.RAST.CDS.1515_mRNA | -
L-Homoserine:NADP+ oxidoreductase | NADP + L-Homoserine <-> NADPH + H+ + L-Aspartate4-semialdehyde | cytosol | 1.1.1.3 | bin7.fa_assembly.RAST.CDS.1515 and bin7.fa_assembly.RAST.CDS.1515_mRNA | -
3-Phospho-D-glycerate:NAD+ 2-oxidoreductase | NAD + 3-Phosphoglycerate <-> NADH + H+ + 3-Phosphonooxypyruvate | cytosol | 1.1.1.95 | bin7.fa_assembly.RAST.CDS.20 and bin7.fa_assembly.RAST.CDS.20_mRNA | -
D-serine ammonia-lyase | D-Serine -> NH3 + Pyruvate | cytosol | 4.3.1.18 | bin7.fa_assembly.RAST.CDS.433 and bin7.fa_assembly.RAST.CDS.433_mRNA | -
choline dehydrogenase | NAD + Choline <-> NADH + H+ + Betaine aldehyde | cytosol | 1.1.1.1 | bin7.fa_assembly.RAST.CDS.1777_mRNA and bin7.fa_assembly.RAST.CDS.1777 | -
ATP:L-aspartate 4-phosphotransferase | ATP + L-Aspartate -> ADP + 4-Phospho-L-aspartate | cytosol | 2.7.2.4 | - | -
L-Aspartate-4-semialdehyde:NADP+ oxidoreductase (phosphorylating) | NADPH + H+ + 4-Phospho-L-aspartate -> NADP + Phosphate + L-Aspartate4-semialdehyde | cytosol | 1.2.1.11 | bin7.fa_assembly.RAST.CDS.67_mRNA and bin7.fa_assembly.RAST.CDS.67 | -
L-cystathionine cysteine-lyase (deaminating; 2-oxobutanoate-forming) | H2O + Cystathionine -> NH3 + L-Cysteine + 2-Oxobutyrate | cytosol | 4.4.1.1 | - | -

Genes: bin7.fa_assembly.RAST.CDS.532, bin7.fa_assembly.RAST.CDS.532_mRNA, bin7.fa_assembly.RAST.CDS.323_mRNA, bin7.fa_assembly.RAST.CDS.323, bin7.fa_assembly.RAST.CDS.1186, bin7.fa_assembly.RAST.CDS.1186_mRNA, bin7.fa_assembly.RAST.CDS.1515, bin7.fa_assembly.RAST.CDS.1515_mRNA, bin7.fa_assembly.RAST.CDS.67_mRNA, bin7.fa_assembly.RAST.CDS.67, bin7.fa_assembly.RAST.CDS.322, bin7.fa_assembly.RAST.CDS.875_mRNA, bin7.fa_assembly.RAST.CDS.875, bin7.fa_assembly.RAST.CDS.322_mRNA, bin7.fa_assembly.RAST.CDS.296_mRNA, bin7.fa_assembly.RAST.CDS.296, bin7.fa_assembly.RAST.CDS.321, bin7.fa_assembly.RAST.CDS.297_mRNA, bin7.fa_assembly.RAST.CDS.297, bin7.fa_assembly.RAST.CDS.321_mRNA, bin7.fa_assembly.RAST.CDS.876_mRNA, bin7.fa_assembly.RAST.CDS.876, bin7.fa_assembly.RAST.CDS.20, bin7.fa_assembly.RAST.CDS.20_mRNA, bin7.fa_assembly.RAST.CDS.320, bin7.fa_assembly.RAST.CDS.320_mRNA, bin7.fa_assembly.RAST.CDS.433, bin7.fa_assembly.RAST.CDS.433_mRNA, bin7.fa_assembly.RAST.CDS.1777_mRNA, bin7.fa_assembly.RAST.CDS.1777, bin7.fa_assembly.RAST.CDS.1311_mRNA, bin7.fa_assembly.RAST.CDS.1311

Subsystem: Glycine, serine and threonine metabolism